One subsystem of model_glucose_p_val_ethanol (bioasp/seed2lp), a genome-scale metabolic model of Escherichia coli str. K-12 substr. MG1655: 2 reactions.
The model file names no subsystems; reactions are grouped by the subsystem or pathway that their identifiers have in BiGG, VMH, KEGG or MetaCyc, so a group may be only a fragment of its pathway.

Boundary reactions, extracellular space, closed by default: L-Alanine.

Boundary reactions, extracellular space, leaves the system: L-Aspartate.

Subsystem: C4 photosynthetic carbon assimilation cycle, NAD-ME type